One subsystem of Intestinimonas_butyriciproducens_ER1_SEED_model (LuisSoares/MMinte), a genome-scale metabolic model of Intestinimonas butyriciproducens: 3 reactions and 2 genes.
The model file names no subsystems; reactions are grouped by the subsystem or pathway that their identifiers have in BiGG, VMH, KEGG or MetaCyc, so a group may be only a fragment of its pathway.

reaction | equation | compartment | EC | gene rule | PMID
Hydorogen-peroxide:hydrogen-peroxide oxidoreductase | 4 O2 + 2 3-Hydroxyanthranilate ⇌ 2 H2O2 + 2 H+ + 2 O2- + Cinnavalininate | cytosol_0 | 1.11.1.21, 1.11.1.6 | fig|1297617.3.peg.3199 | -
rxn03366 | H2O + NADP + 5-(2'-Formylethyl)-4,6-dihydroxypicolinate ⇌ NADPH + 2 H+ + 5-(2'-Carboxyethyl)-4,6-dihydroxypicolinate | cytosol_0 | 1.2.1.- | fig|1297617.3.peg.552 | -
rxn03365 | H2O + NAD + 5-(2'-Formylethyl)-4,6-dihydroxypicolinate ⇌ NADH + 2 H+ + 5-(2'-Carboxyethyl)-4,6-dihydroxypicolinate | cytosol_0 | 1.2.1.- | fig|1297617.3.peg.552 | -

Genes: fig|1297617.3.peg.3199, fig|1297617.3.peg.552

Subsystem: Tryptophan metabolism